D-arabinose degradation V in an organism or community that the file does not name
Subsystem of filtered-Reactions.tbl (DriesClose/Validation-PaRMMoSaHN), a genome-scale metabolic model of an organism or community that the file does not name. It holds 22 reactions and 6 genes.

- NAD + Glycerol <-> H+ + NADH + D-Glyceraldehyde in the cytosol. Glycerol:NAD+ oxidoreductase (EC 1.1.1.1), encoded by MAHDIM_01965 or MAHDIM_02315 or MAHDIM_07010 or MAHDIM_10890 or MAHDIM_12250.
- NADP + Glycerol <-> H+ + NADPH + D-Glyceraldehyde in the cytosol. Glycerol:NADP+ oxidoreductase (EC 1.1.1.21, 1.1.1.139), encoded by MAHDIM_01965 or MAHDIM_02315 or MAHDIM_07010 or MAHDIM_10890 or MAHDIM_12250.
- NADP + Xylitol <-> H+ + NADPH + Xylose in the cytosol. Xylitol:NADP+ oxidoreductase (EC 1.1.1.21, 1.1.1.139), encoded by MAHDIM_01965 or MAHDIM_02315 or MAHDIM_07010 or MAHDIM_10890.
- NAD + L-Lyxitol <-> H+ + NADH + L-Arabinose in the cytosol. L-Arabitol:NAD+ 1-oxidoreductase (EC 1.1.1.21, 1.1.1.139), encoded by MAHDIM_01965 or MAHDIM_02315 or MAHDIM_07010 or MAHDIM_10890.
- NADP + L-Lyxitol <-> H+ + NADPH + L-Arabinose in the cytosol. L-Arabitol:NADP+ 1-oxidoreductase (EC 1.1.1.21, 1.1.1.139), encoded by MAHDIM_01965 or MAHDIM_02315 or MAHDIM_07010 or MAHDIM_10890.
- NADP + Sorbitol <-> H+ + D-Glucose + NADPH in the cytosol. D-Glucitol:NADP+ 1-oxidoreductase (EC 1.1.1.21, 1.1.1.139), encoded by MAHDIM_01965 or MAHDIM_02315 or MAHDIM_07010 or MAHDIM_10890.
- NAD + Lactaldehyde <-> H+ + NADH + 2-Oxopropanal in the cytosol. Lactaldehyde:NAD+ 1-oxidoreductase (EC 1.1.1.21, 1.1.1.139), encoded by MAHDIM_01965 or MAHDIM_02315 or MAHDIM_07010 or MAHDIM_10890.
- NAD + D-Lactaldehyde <-> H+ + NADH + 2-Oxopropanal in the cytosol. (R)-Lactaldehyde:NAD+ oxidoreductase (EC 1.1.1.21, 1.1.1.139), encoded by MAHDIM_01965 or MAHDIM_02315 or MAHDIM_07010 or MAHDIM_10890.
- NAD + Alditol <-> H+ + NADH + Aldose in the cytosol. Alditol:NAD+ 1-oxidoreductase (EC 1.1.1.21, 1.1.1.139), encoded by MAHDIM_01965 or MAHDIM_02315 or MAHDIM_07010 or MAHDIM_10890.
- NADP + Alditol <-> H+ + NADPH + Aldose in the cytosol. Alditol:NADP+ 1-oxidoreductase (EC 1.1.1.21, 1.1.1.139), encoded by MAHDIM_01965 or MAHDIM_02315 or MAHDIM_07010 or MAHDIM_10890.
- H+ + NADH + Galactose <-> NAD + Dulcose in the cytosol. galactitol:NAD+ 1-oxidoreductase (EC 1.1.1.21, 1.1.1.139), encoded by MAHDIM_01965 or MAHDIM_02315 or MAHDIM_07010 or MAHDIM_10890.
- H+ + NADPH + Galactose <-> NADP + Dulcose in the cytosol. galactitol:NADP+ 1-oxidoreductase (EC 1.1.1.21, 1.1.1.139), encoded by MAHDIM_01965 or MAHDIM_02315 or MAHDIM_07010 or MAHDIM_10890.
- H+ + NADH + beta D-Galactose <-> NAD + Dulcose in the cytosol. galactitol:NAD+ 1-oxidoreductase (EC 1.1.1.21, 1.1.1.139), encoded by MAHDIM_01965 or MAHDIM_02315 or MAHDIM_07010 or MAHDIM_10890.
- H+ + NADPH + beta D-Galactose <-> NADP + Dulcose in the cytosol. galactitol:NADP+ 1-oxidoreductase (EC 1.1.1.21, 1.1.1.139), encoded by MAHDIM_01965 or MAHDIM_02315 or MAHDIM_07010 or MAHDIM_10890.
- NADP + Xylitol <-> H+ + NADPH + alpha-D-Xylose in the cytosol. xylitol:NADP+ oxidoreductase (EC 1.1.1.21, 1.1.1.139), encoded by MAHDIM_01965 or MAHDIM_02315 or MAHDIM_07010 or MAHDIM_10890.
- NADP + Xylitol <-> H+ + NADPH + beta-D-Xylose in the cytosol. xylitol:NADP+ oxidoreductase (EC 1.1.1.21, 1.1.1.139), encoded by MAHDIM_01965 or MAHDIM_02315 or MAHDIM_07010 or MAHDIM_10890.
- NAD + L-Lyxitol <-> H+ + NADH + beta-L-Arabinose in the cytosol. L-Arabitol:NAD+ 1-oxidoreductase (EC 1.1.1.21, 1.1.1.139), encoded by MAHDIM_01965 or MAHDIM_02315 or MAHDIM_07010 or MAHDIM_10890.
- NADP + L-Lyxitol <-> H+ + NADPH + beta-L-Arabinose in the cytosol. L-Arabitol:NADP+ 1-oxidoreductase (EC 1.1.1.21, 1.1.1.139), encoded by MAHDIM_01965 or MAHDIM_02315 or MAHDIM_07010 or MAHDIM_10890.
- NAD + L-Lyxitol <-> H+ + NADH + alpha-L-Arabinose in the cytosol. L-Arabitol:NAD+ 1-oxidoreductase (EC 1.1.1.21, 1.1.1.139), encoded by MAHDIM_01965 or MAHDIM_02315 or MAHDIM_07010 or MAHDIM_10890.
- NADP + L-Lyxitol <-> H+ + NADPH + alpha-L-Arabinose in the cytosol. L-Arabitol:NADP+ 1-oxidoreductase (EC 1.1.1.21, 1.1.1.139), encoded by MAHDIM_01965 or MAHDIM_02315 or MAHDIM_07010 or MAHDIM_10890.
- NADP + (2S)-propane-1,2-diol <-> H+ + NADPH + L-Lactaldehyde in the cytosol. Propane-1,2-diol:NAD+ 1-oxidoreductase (EC 1.1.1.21, 1.1.1.139), encoded by MAHDIM_01965 or MAHDIM_02315 or MAHDIM_07010 or MAHDIM_10250 or MAHDIM_10890.
- NADP + (R)-1,2-Propanediol <-> H+ + NADPH + D-Lactaldehyde in the cytosol. Propane-1,2-diol:NAD+ 1-oxidoreductase (EC 1.1.1.21, 1.1.1.139), encoded by MAHDIM_01965 or MAHDIM_02315 or MAHDIM_07010 or MAHDIM_10890.

Genes: MAHDIM_01965, MAHDIM_02315, MAHDIM_07010, MAHDIM_10890, MAHDIM_12250, MAHDIM_10250